A KEGG organism pathway
Organism: Mycolicibacterium smegmatis INHR1 (Prokaryotes > Bacteria > Actinomycetota > Mycolicibacterium)
Genes are placed on KEGG's reference pathway by orthology. The organism may not use every step.

Reaction sequence 1 (genes listed for only part of it):
1. trans-Cinnamate => cis-3-(3-Carboxyethenyl)-3,5-cyclohexadiene-1,2-diol. trans-Cinnamate + Oxygen + NADH + H+ <=> cis-3-(3-Carboxyethenyl)-3,5-cyclohexadiene-1,2-diol + NAD+ (R06783, EC 1.14.12.19). Catalysed by 3-phenylpropionate/trans-cinnamate dioxygenase ferredoxin reductase component: LI99_07295, LI99_17890; 3-phenylpropionate/trans-cinnamate dioxygenase ferredoxin component: LI99_07305.
2. cis-3-(3-Carboxyethenyl)-3,5-cyclohexadiene-1,2-diol => trans-2,3-Dihydroxycinnamate. Reaction R06785. No gene is listed for this step.
3. From the substrate of step 1: trans-Cinnamate => trans-3-Hydroxycinnamate. Reaction R06781. No gene is listed for this step.
4. trans-3-Hydroxycinnamate => trans-2,3-Dihydroxycinnamate. trans-3-Hydroxycinnamate + Oxygen + NADH + H+ <=> trans-2,3-Dihydroxycinnamate + H2O + NAD+ (R06787, EC 1.14.13.127). Catalysed by 3-(3-hydroxy-phenyl)propionate hydroxylase: LI99_24070.
5. trans-2,3-Dihydroxycinnamate => 2-Hydroxy-6-ketononatrienedioate. trans-2,3-Dihydroxycinnamate + Oxygen <=> 2-Hydroxy-6-ketononatrienedioate (R06788, EC 1.13.11.16). Catalysed by 2,3-dihydroxyphenylpropionate 1,2-dioxygenase: mhpB (LI99_24065).
6. 2-Hydroxy-6-ketononatrienedioate => 2-Hydroxy-2,4-pentadienoate. 2-Hydroxy-6-ketononatrienedioate + H2O <=> 2-Hydroxy-2,4-pentadienoate + Fumarate (R06789, EC 3.7.1.14). Catalysed by 2-hydroxy-6-oxonona-2,4-dienedioate hydrolase: LI99_24075.
7. 2-Hydroxy-2,4-pentadienoate => 4-Hydroxy-2-oxopentanoate. 2-Hydroxy-2,4-pentadienoate + H2O <=> 4-Hydroxy-2-oxopentanoate (R02601, EC 4.2.1.80). Catalysed by 2-keto-4-pentenoate hydratase: LI99_29375.
8. 4-Hydroxy-2-oxopentanoate => Acetaldehyde. Acetaldehyde + Pyruvate <=> 4-Hydroxy-2-oxopentanoate (R00750, EC 4.1.3.39). Catalysed by 4-hydroxy 2-oxovalerate aldolase: LI99_20585, LI99_29365.
9. Acetaldehyde => Acetyl-CoA. Acetaldehyde + CoA + NAD+ <=> Acetyl-CoA + NADH + H+ (R00228, EC 1.2.1.10). Catalysed by acetaldehyde dehydrogenase / alcohol dehydrogenase: LI99_01385; acetaldehyde dehydrogenase: LI99_20580, LI99_29370.

Reaction sequence 2 (genes listed for only part of it):
1. p-Xylene => 4-Methylbenzyl alcohol. Reaction R05288. No gene is listed for this step.
2. 4-Methylbenzyl alcohol => p-Tolualdehyde. 4-Methylbenzyl alcohol + NAD+ <=> p-Tolualdehyde + NADH + H+ (R05282, EC 1.1.1.90). Catalysed by aryl-alcohol dehydrogenase: LI99_10140, LI99_20055.
3. p-Tolualdehyde => Toluate. p-Tolualdehyde + NADP+ + H2O <=> Toluate + NADPH + H+ (R05289, EC 1.2.1.28). Catalysed by benzaldehyde dehydrogenase (NAD): LI99_20655.
4. New starting compound: o-Xylene => 2-Methylbenzyl alcohol. Reaction R05442. No gene is listed for this step.
5. 2-Methylbenzyl alcohol => 2-Methylbenzaldehyde. 2-Methylbenzyl alcohol + NAD+ <=> 2-Methylbenzaldehyde + NADH + H+ (R05348, EC 1.1.1.90). Catalysed by aryl-alcohol dehydrogenase: LI99_10140, LI99_20055.
6. 2-Methylbenzaldehyde => o-Toluate. 2-Methylbenzaldehyde + NADP+ + H2O <=> o-Toluate + NADPH + H+ (R05663, EC 1.2.1.28). Catalysed by benzaldehyde dehydrogenase (NAD): LI99_20655.
7. New starting compound: m-Xylene => 3-Methylbenzyl alcohol. Reaction R05443. No gene is listed for this step.
8. 3-Methylbenzyl alcohol => 3-Methylbenzaldehyde. 3-Methylbenzyl alcohol + NAD+ <=> 3-Methylbenzaldehyde + NADH + H+ (R05347, EC 1.1.1.90). Catalysed by aryl-alcohol dehydrogenase: LI99_10140, LI99_20055.
9. 3-Methylbenzaldehyde => m-Methylbenzoate. 3-Methylbenzaldehyde + NADP+ + H2O <=> m-Methylbenzoate + NADPH + H+ (R05664, EC 1.2.1.28). Catalysed by benzaldehyde dehydrogenase (NAD): LI99_20655.

Reaction sequence 3 (genes listed for only part of it):
1. Benzoate => (1R,6S)-1,6-Dihydroxycyclohexa-2,4-diene-1-carboxylate. Benzoate + NADH + H+ + Oxygen <=> (1R,6S)-1,6-Dihydroxycyclohexa-2,4-diene-1-carboxylate + NAD+ (R05621, EC 1.14.12.10). Catalysed by benzoate/toluate 1,2-dioxygenase subunit alpha: LI99_09525; benzoate/toluate 1,2-dioxygenase subunit beta: LI99_09520; benzoate/toluate 1,2-dioxygenase reductase component: LI99_09515.
2. (1R,6S)-1,6-Dihydroxycyclohexa-2,4-diene-1-carboxylate => Catechol. Reaction R00813. No gene is listed for this step.
3. New starting compound: Toluate => cis-1,2-Dihydroxy-4-methylcyclohexa-3,5-diene-1-carboxylate. Toluate + Oxygen + NADH + H+ <=> cis-1,2-Dihydroxy-4-methylcyclohexa-3,5-diene-1-carboxylate + NAD+ (R05290, EC 1.14.12.-). Catalysed by benzoate/toluate 1,2-dioxygenase subunit alpha: LI99_09525; benzoate/toluate 1,2-dioxygenase subunit beta: LI99_09520; benzoate/toluate 1,2-dioxygenase reductase component: LI99_09515.
4. cis-1,2-Dihydroxy-4-methylcyclohexa-3,5-diene-1-carboxylate => 4-Methylcatechol. Reaction R05292. No gene is listed for this step.
5. New starting compound: o-Toluate => 1,2-Dihydroxy-6-methylcyclohexa-3,5-dienecarboxylate. o-Toluate + Oxygen + NADH + H+ <=> 1,2-Dihydroxy-6-methylcyclohexa-3,5-dienecarboxylate + NAD+ (R05428, EC 1.14.12.-). Catalysed by benzoate/toluate 1,2-dioxygenase subunit alpha: LI99_09525; benzoate/toluate 1,2-dioxygenase subunit beta: LI99_09520; benzoate/toluate 1,2-dioxygenase reductase component: LI99_09515.
6. 1,2-Dihydroxy-6-methylcyclohexa-3,5-dienecarboxylate => 2,3-Dihydroxytoluene. Reaction R05314. No gene is listed for this step.
7. New starting compound: m-Methylbenzoate => 1,6-Dihydroxy-5-methylcyclohexa-2,4-dienecarboxylate. m-Methylbenzoate + NADH + Oxygen + H+ <=> 1,6-Dihydroxy-5-methylcyclohexa-2,4-dienecarboxylate + NAD+ (R05665, EC 1.14.12.-). Catalysed by benzoate/toluate 1,2-dioxygenase subunit alpha: LI99_09525; benzoate/toluate 1,2-dioxygenase subunit beta: LI99_09520; benzoate/toluate 1,2-dioxygenase reductase component: LI99_09515.
8. 1,6-Dihydroxy-5-methylcyclohexa-2,4-dienecarboxylate => 2,3-Dihydroxytoluene. Reaction R05309. No gene is listed for this step.

Reaction sequence 4 (genes listed for only part of it):
1. Catechol => cis,cis-Muconate. Catechol + Oxygen <=> cis,cis-Muconate (R00817, EC 1.13.11.1). Catalysed by catechol 1,2-dioxygenase: LI99_09540.
2. cis,cis-Muconate => (S)-5-Oxo-2,5-dihydrofuran-2-acetate. Reaction R06989. No gene is listed for this step.
3. (S)-5-Oxo-2,5-dihydrofuran-2-acetate <=> 2-Oxo-2,3-dihydrofuran-5-acetate (R06990, EC 5.3.3.4). Catalysed by muconolactone D-isomerase: LI99_09545, LI99_20085.
4. 2-Oxo-2,3-dihydrofuran-5-acetate => 3-Oxoadipate. 2-Oxo-2,3-dihydrofuran-5-acetate + H2O <=> 3-Oxoadipate (R02991, EC 3.1.1.24). Catalysed by 3-oxoadipate enol-lactonase: LI99_09470.

Reaction sequence 5 (genes listed for only part of it):
1. Toluene => Benzyl alcohol. Reaction R02550. No gene is listed for this step.
2. Benzyl alcohol => Benzaldehyde. Benzyl alcohol + NAD+ <=> Benzaldehyde + NADH + H+ (R01763, EC 1.1.1.90). Catalysed by aryl-alcohol dehydrogenase: LI99_10140, LI99_20055.
3. Benzaldehyde => Benzoate. Benzaldehyde + NAD+ + H2O <=> Benzoate + NADH + H+ (R01419, EC 1.2.1.28). Catalysed by benzaldehyde dehydrogenase (NAD): LI99_20655.

Further reactions:
  2-Hydroxycyclohexane-1-carbonyl-CoA => 2-Oxocyclohexane-1-carbonyl-CoA. 2-Hydroxycyclohexane-1-carbonyl-CoA + NAD+ <=> 2-Oxocyclohexane-1-carbonyl-CoA + NADH + H+ (R05582, EC 1.1.1.-). Catalysed by 2-hydroxycyclohexanecarboxyl-CoA dehydrogenase: LI99_01475, LI99_02610, LI99_21675, LI99_23745, LI99_29510, LI99_32325.
  Succinate + 2-Hydroxy-2,4-pentadienoate => 2-Hydroxy-6-oxonona-2,4-diene-1,9-dioate. 2-Hydroxy-2,4-pentadienoate + Succinate <=> 2-Hydroxy-6-oxonona-2,4-diene-1,9-dioate + H2O (R02603, EC 3.7.1.14). Catalysed by 2-hydroxy-6-oxonona-2,4-dienedioate hydrolase: LI99_24075.
  4-Methylcatechol => 3-Methyl-cis,cis-hexadienedioate. 4-Methylcatechol + Oxygen <=> 3-Methyl-cis,cis-hexadienedioate (R05299, EC 1.13.11.1). Catalysed by catechol 1,2-dioxygenase: LI99_09540.
  Toluate => cis-1,2-Dihydroxy-4-methylcyclohexa-3,5-diene-1-carboxylate. Toluate + Oxygen + NADPH + H+ <=> cis-1,2-Dihydroxy-4-methylcyclohexa-3,5-diene-1-carboxylate + NADP+ (R05291, EC 1.14.12.-). Catalysed by benzoate/toluate 1,2-dioxygenase subunit alpha: LI99_09525; benzoate/toluate 1,2-dioxygenase subunit beta: LI99_09520; benzoate/toluate 1,2-dioxygenase reductase component: LI99_09515.
  3,4-Dihydroxybenzoate => 3-Carboxy-cis,cis-muconate. 3,4-Dihydroxybenzoate + Oxygen <=> 3-Carboxy-cis,cis-muconate (R01631, EC 1.13.11.3). Catalysed by protocatechuate 3,4-dioxygenase, alpha subunit: LI99_12950; protocatechuate 3,4-dioxygenase, beta subunit: LI99_12945.
  3-Carboxy-cis,cis-muconate => 2-Carboxy-2,5-dihydro-5-oxofuran-2-acetate. 2-Carboxy-2,5-dihydro-5-oxofuran-2-acetate <=> 3-Carboxy-cis,cis-muconate (R03307, EC 5.5.1.2). Catalysed by 3-carboxy-cis,cis-muconate cycloisomerase: LI99_12955.
  2-Carboxy-2,5-dihydro-5-oxofuran-2-acetate => 2-Oxo-2,3-dihydrofuran-5-acetate. 2-Carboxy-2,5-dihydro-5-oxofuran-2-acetate <=> 2-Oxo-2,3-dihydrofuran-5-acetate + CO2 (R03470, EC 4.1.1.44). Catalysed by 4-carboxymuconolactone decarboxylase: LI99_12595, LI99_12960, LI99_23940, LI99_28755, LI99_28965, LI99_30420, LI99_32315, LI99_33590.
  Benzoate => (1R,6S)-1,6-Dihydroxycyclohexa-2,4-diene-1-carboxylate. Benzoate + NADPH + H+ + Oxygen <=> (1R,6S)-1,6-Dihydroxycyclohexa-2,4-diene-1-carboxylate + NADP+ (R05622, EC 1.14.12.10). Catalysed by benzoate/toluate 1,2-dioxygenase subunit alpha: LI99_09525; benzoate/toluate 1,2-dioxygenase subunit beta: LI99_09520; benzoate/toluate 1,2-dioxygenase reductase component: LI99_09515.
  3-Hydroxybenzaldehyde => 3-Hydroxybenzoate. 3-Hydroxybenzaldehyde + NAD+ + H2O <=> 3-Hydroxybenzoate + NADH + H+ (R07667, EC 1.2.1.28). Catalysed by benzaldehyde dehydrogenase (NAD): LI99_20655.
  Cyclohexanone => epsilon-Caprolactone. Cyclohexanone + Oxygen + NADPH + H+ <=> epsilon-Caprolactone + NADP+ + H2O (R02231, EC 1.14.13.22). Catalysed by cyclohexanone monooxygenase: LI99_12775, LI99_27820.
  epsilon-Caprolactone => 6-Hydroxyhexanoic acid. epsilon-Caprolactone + H2O <=> 6-Hydroxyhexanoic acid (R03751, EC 3.1.1.17, 3.1.1.83). Catalysed by gluconolactonase: LI99_06345; epsilon-lactone hydrolase: LI99_14985.
  3,4-Dihydroxy-9,10-secoandrosta-1,3,5(10)-triene-9,17-dione => 3-Hydroxy-5,9,17-trioxo-4,5:9,10-disecoandrosta-1(10),2-dien-4-oate. 3,4-Dihydroxy-9,10-secoandrosta-1,3,5(10)-triene-9,17-dione + Oxygen <=> 3-Hydroxy-5,9,17-trioxo-4,5:9,10-disecoandrosta-1(10),2-dien-4-oate (R04597, EC 1.13.11.25). Catalysed by 3,4-dihydroxy-9,10-secoandrosta-1,3,5(10)-triene-9,17-dione 4,5-dioxygenase: LI99_14385, LI99_29845.
  3-Hydroxy-5,9,17-trioxo-4,5:9,10-disecoandrosta-1(10),2-dien-4-oate => 3-[(3aS,4S,7aS)-7a-Methyl-1,5-dioxo-octahydro-1H-inden-4-yl]propanoate. 3-Hydroxy-5,9,17-trioxo-4,5:9,10-disecoandrosta-1(10),2-dien-4-oate + H2O <=> 3-[(3aS,4S,7aS)-7a-Methyl-1,5-dioxo-octahydro-1H-inden-4-yl]propanoate + (2Z,4Z)-2-Hydroxyhexa-2,4-dienoate (R09883, EC 3.7.1.17). Catalysed by 4,5:9,10-diseco-3-hydroxy-5,9,17-trioxoandrosta-1(10),2-diene-4-oate hydrolase: LI99_29850.
  2-Chloromaleylacetate => 2-Maleylacetate. 2-Chloromaleylacetate + NADH <=> 2-Maleylacetate + NAD+ + Cl- (R05355, EC 1.3.1.32). Catalysed by maleylacetate reductase: LI99_33170.
  (4R,7R)-4-Isopropenyl-7-methyl-2-oxo-oxepanone => (3R)-6-Hydroxy-3-isopropenyl-heptanoate. (4R,7R)-4-Isopropenyl-7-methyl-2-oxo-oxepanone + H2O <=> (3R)-6-Hydroxy-3-isopropenyl-heptanoate (R06390, EC 3.1.1.83). Catalysed by epsilon-lactone hydrolase: LI99_14985.
  3-(3-Hydroxyphenyl)propanoic acid => 3-(2,3-Dihydroxyphenyl)propanoate. 3-(3-Hydroxyphenyl)propanoic acid + Oxygen + NADH + H+ <=> 3-(2,3-Dihydroxyphenyl)propanoate + H2O + NAD+ (R06786, EC 1.14.13.127). Catalysed by 3-(3-hydroxy-phenyl)propionate hydroxylase: LI99_24070.
  3-(2,3-Dihydroxyphenyl)propanoate => 2-Hydroxy-6-oxonona-2,4-diene-1,9-dioate. 3-(2,3-Dihydroxyphenyl)propanoate + Oxygen <=> 2-Hydroxy-6-oxonona-2,4-diene-1,9-dioate (R04376, EC 1.13.11.16). Catalysed by 2,3-dihydroxyphenylpropionate 1,2-dioxygenase: mhpB.
  Phenylpropanoate => cis-3-(Carboxy-ethyl)-3,5-cyclo-hexadiene-1,2-diol. Phenylpropanoate + Oxygen + NADH + H+ <=> cis-3-(Carboxy-ethyl)-3,5-cyclo-hexadiene-1,2-diol + NAD+ (R06782, EC 1.14.12.19). Catalysed by 3-phenylpropionate/trans-cinnamate dioxygenase ferredoxin reductase component: LI99_07295, LI99_17890; 3-phenylpropionate/trans-cinnamate dioxygenase ferredoxin component: LI99_07305.
  1-Hydroxymethylnaphthalene => 1-Naphthaldehyde. 1-Hydroxymethylnaphthalene + NAD+ <=> 1-Naphthaldehyde + NADH + H+ (R06917, EC 1.1.1.1). Catalysed by alcohol dehydrogenase: LI99_10205; S-(hydroxymethyl)glutathione dehydrogenase / alcohol dehydrogenase: LI99_01090, LI99_29015; acetaldehyde dehydrogenase / alcohol dehydrogenase: LI99_01385; alcohol dehydrogenase, propanol-preferring: LI99_10205, LI99_17980, LI99_19465, LI99_33770.
  (2-Naphthyl)methanol => 2-Naphthaldehyde. (2-Naphthyl)methanol + NAD+ <=> 2-Naphthaldehyde + NADH + H+ (R06927, EC 1.1.1.1). Catalysed by alcohol dehydrogenase: LI99_10205; S-(hydroxymethyl)glutathione dehydrogenase / alcohol dehydrogenase: LI99_01090, LI99_29015; acetaldehyde dehydrogenase / alcohol dehydrogenase: LI99_01385; alcohol dehydrogenase, propanol-preferring: LI99_10205, LI99_17980, LI99_19465, LI99_33770.
  2-Bromomaleylacetate => 2-Maleylacetate. 2-Bromomaleylacetate + NADH + H+ <=> 2-Maleylacetate + NAD+ + Bromide (R07781, EC 1.3.1.32). Catalysed by maleylacetate reductase: LI99_33170.
  2-Fluorobenzoate => 6-Fluorocyclohexadiene-cis,cis-1,2-diol-1-carboxylate. 2-Fluorobenzoate + NADH + H+ + Oxygen <=> 6-Fluorocyclohexadiene-cis,cis-1,2-diol-1-carboxylate + NAD+ (R08101, EC 1.14.12.10). Catalysed by benzoate/toluate 1,2-dioxygenase subunit alpha: LI99_09525; benzoate/toluate 1,2-dioxygenase subunit beta: LI99_09520; benzoate/toluate 1,2-dioxygenase reductase component: LI99_09515.
  3-Fluorobenzoate => 5-Fluorocyclohexadiene-cis,cis-1,2-diol-1-carboxylate. 3-Fluorobenzoate + NADH + H+ + Oxygen <=> 5-Fluorocyclohexadiene-cis,cis-1,2-diol-1-carboxylate + NAD+ (R08109, EC 1.14.12.10). Catalysed by benzoate/toluate 1,2-dioxygenase subunit alpha: LI99_09525; benzoate/toluate 1,2-dioxygenase subunit beta: LI99_09520; benzoate/toluate 1,2-dioxygenase reductase component: LI99_09515.
  4-Fluorobenzoate => 4-Fluorocyclohexadiene-cis,cis-1,2-diol-1-carboxylate. 4-Fluorobenzoate + NADH + H+ + Oxygen <=> 4-Fluorocyclohexadiene-cis,cis-1,2-diol-1-carboxylate + NAD+ (R08110, EC 1.14.12.10). Catalysed by benzoate/toluate 1,2-dioxygenase subunit alpha: LI99_09525; benzoate/toluate 1,2-dioxygenase subunit beta: LI99_09520; benzoate/toluate 1,2-dioxygenase reductase component: LI99_09515.

Name of this pathway: Degradation of aromatic compounds - Mycolicibacterium smegmatis INHR1
KEGG pathway msn01220
Class: Pathway map

Microorganisms are known to be capable of degrading diverse chemical substances including man-made chemicals in the environment that are mostly aromatic compounds. This diagram illustrates combination patterns of reaction modules for biodegradation of aromatic compounds, consisting of three main types of ring dihydroxylation modules, followed by meta- or ortho-cleavage modules, together with an optional preprocessing module for converting methyl group to carboxyl group on the aromatic ring.

Modules complete in this genome:
  Trans-cinnamate degradation, trans-cinnamate => acetyl-CoA (M00545)
